Path2Models BMID000000141340: Propanoate metabolism
Organism: Corynebacterium glutamicum (strain R)
19 reactions and 21 genes.
The model assigns no subsystems; reactions are grouped by the KEGG pathway of their KEGG reaction, so a group may be only a fragment of its pathway. Arrows are two-way because the pipeline did not curate directions.

1. Acetyl-CoA:acetyl-CoA C-acetyltransferase, EC 2.3.1.16, 2.3.1.9
   CoA + acetoacetyl-CoA(4-) ⇌ 2 acetyl-CoA(4-)  (intracellular)
   Genes: cgR_2274

2. 3-Oxopropanoate:NAD+ oxidoreductase (decarboxylating, CoA-acetylating), EC 1.2.1.-, 1.2.1.18, 1.2.1.27
   CoA + 3-oxopropanoate + NAD(+) ⇌ NADH(2-) + CO(2) + acetyl-CoA(4-)  (intracellular)
   Genes: cgR_0239

3. 3-Oxopropanoate:NADP+ oxidoreductase (decarboxylating, CoA-acetylating), EC 1.2.1.-, 1.2.1.18
   CO(2) + acetyl-CoA(4-) + NADPH ⇌ CoA + 3-oxopropanoate + NADP(+)  (intracellular)
   Genes: cgR_0239

4. beta-alanine:2-oxoglutarate aminotransferase, EC 2.6.1.19, 2.6.1.55
   3-oxopropanoate + L-glutamate ⇌ beta-alanine zwitterion + 2-oxoglutarate  (intracellular)
   Genes: cgR_2343 or cgR_0582 or MetaCyc_GJBE_611_MONOMER

5. L-Alanine:3-oxopropanoate aminotransferase, EC 2.6.1.18
   3-oxopropanoate + L-alanine zwitterion ⇌ beta-alanine zwitterion + pyruvate  (intracellular)
   Genes: cgR_0582 or cgR_2343

6. (2S,3R)-3-hydroxybutane-1,2,3-tricarboxylate pyruvate-lyase (succinate-forming), EC 4.1.3.30
   pyruvate + succinate(2-) ⇌ (2S,3R)-3-hydroxybutane-1,2,3-tricarboxylate  (intracellular)
   Genes: cgR_0778 or cgR_0815

7. 3-oxopropanoate:NADP+ oxidoreductase (CoA-malonylating), EC 1.2.1.-, 1.2.1.18, 1.2.1.75
   H(+) + malonyl-CoA(5-) + NADPH ⇌ CoA + 3-oxopropanoate + NADP(+)  (intracellular)
   Genes: cgR_0239

8. Acetyl-CoA:carbon-dioxide ligase (ADP-forming), EC 6.4.1.2
   H(+) + malonyl-CoA(5-) + ADP + phosphate ⇌ acetyl-CoA(4-) + ATP + bicarbonate  (intracellular)
   Genes: cgR_0945 or cgR_0820

9. Propanoyl-CoA:carbon-dioxide ligase (ADP-forming), EC 6.4.1.3
   H(+) + (S)-methylmalonyl-CoA(5-) + ADP + phosphate ⇌ ATP + bicarbonate + propionyl-CoA(4-)  (intracellular)
   Genes: cgR_0827

10. (S)-Methylmalonate semialdehyde:NAD+ oxidoreductase (CoA-propanoylating), EC 1.2.1.27
   CoA + NAD(+) + (S)-methylmalonate semialdehyde ⇌ NADH(2-) + CO(2) + propionyl-CoA(4-)  (intracellular)
   Genes: cgR_0239

11. 3-Oxopropanoate:NAD+ oxidoreductase (decarboxylating, CoA-acetylating), EC 1.2.1.18
   H(+) + NADH(2-) + (R)-methylmalonyl-CoA(5-) ⇌ CoA + NAD(+) + (S)-methylmalonate semialdehyde  (intracellular)
   Genes: cgR_0239

12. 2-Hydroxybutyrate:NAD+ oxidoreductase, EC 1.1.1.27
   H(+) + NADH(2-) + 2-oxobutanoate ⇌ 2-hydroxybutyrate + NAD(+)  (intracellular)
   Genes: cgR_2812

13. propanoyl-CoA:phosphate propanoyltransferase, EC 2.3.1.8, 2.3.1.n10
   CoA + propanoyl phosphate ⇌ propionyl-CoA(4-) + phosphate  (intracellular)
   Genes: cgR_2656

14. propanoyl-CoA:oxaloacetate C-propanoyltransferase (thioester-hydrolysing, 1-carboxyethyl-forming), EC 2.3.3.5, 4.1.3.31
   H2O + oxaloacetate + propionyl-CoA(4-) ⇌ H(+) + (2R,3S)-2-methylcitrate + CoA  (intracellular)
   Genes: cgR_0779 or cgR_0816

15. 2-Hydroxybutane-1,2,3-tricarboxylate hydro-lyase, EC 4.2.1.79
   (2R,3S)-2-methylcitrate ⇌ (Z)-but-2-ene-1,2,3-tricarboxylate + H2O  (intracellular)
   Genes: cgR_0777 or cgR_0814

16. ATP:propanoate phosphotransferase, EC 2.7.2.1, 2.7.2.15
   ATP + propionate ⇌ propanoyl phosphate + ADP  (intracellular)
   Genes: cgR_2655

17. Succinate:CoA ligase (ADP-forming), EC 6.2.1.4, 6.2.1.5
   ADP + phosphate + succinyl-CoA(5-) ⇌ CoA + succinate(2-) + ATP  (intracellular)
   Genes: cgR_2468 or cgR_2469

18. Succinate:CoA ligase (GDP-forming), EC 6.2.1.4
   H(+) + CoA + succinate(2-) + GTP ⇌ GDP(2-) + phosphate + succinyl-CoA(5-)  (intracellular)
   Genes: cgR_2468 or cgR_2469

19. (R)-Methylmalonyl-CoA CoA-carbonylmutase, EC 5.4.99.2
   succinyl-CoA(5-) ⇌ (R)-methylmalonyl-CoA(5-)  (intracellular)
   Genes: cgR_1587 or cgR_1588